Nitrogen metabolism in Cucumis sativus
Subsystem of Cucumis_sativus_SEED_model (dengxiao01/model_contorl), a genome-scale metabolic model of Cucumis sativus. It holds 3 reactions and 4 genes.
The model file names no subsystems; reactions are grouped by the subsystem or pathway that their identifiers have in BiGG, VMH, KEGG or MetaCyc, so a group may be only a fragment of its pathway.

- H+ + H2CO3 <-> H2O + CO2 in the cytosol_0. carbonate hydro lyase carbon dioxide forming (EC 4.2.1.1), encoded by Cucsa.339710.1.
- H+ + H2CO3 <-> H2O + CO2 in the stroma_0. carbonate hydro lyase carbon dioxide forming d0 (EC 4.2.1.1), encoded by Cucsa.339710.1.
- NADH + H+ + Nitrate -> H2O + NAD + Nitrite in the cytosol_0. nitrite NAD plus oxidoreductase (EC 1.6.6.1, 1.7.1.1, 1.7.1.2), encoded by Cucsa.026240.1 or Cucsa.026250.1 or Cucsa.274720.1.

Genes: Cucsa.339710.1, Cucsa.026240.1, Cucsa.026250.1, Cucsa.274720.1